Metabolic pathways - Paraburkholderia phytofirmans PsJN (part 11 of 11)
KEGG pathway bpy01100
Organism: Paraburkholderia phytofirmans PsJN (Prokaryotes > Bacteria > Betaproteobacteria > Paraburkholderia)
Projected from a reference pathway through KEGG orthologs, so not all of it need apply to this organism.
Only part of this genome's gene assignments is listed here.

## Further reactions
  UDPMurNAc(oyl-L-Ala-D-gamma-Glu-L-Lys-D-Ala-D-Ala) <=> MurAc(oyl-L-Ala-D-gamma-Glu-L-Lys-D-Ala-D-Ala)-diphospho-undecaprenol. UDPMurNAc(oyl-L-Ala-D-gamma-Glu-L-Lys-D-Ala-D-Ala) + di-trans,poly-cis-Undecaprenyl phosphate <=> UMP + MurAc(oyl-L-Ala-D-gamma-Glu-L-Lys-D-Ala-D-Ala)-diphospho-undecaprenol (R05629, EC 2.7.8.13). Catalysed by phospho-N-acetylmuramoyl-pentapeptide-transferase: Bphyt_3473.
  MurAc(oyl-L-Ala-D-gamma-Glu-L-Lys-D-Ala-D-Ala)-diphospho-undecaprenol <=> Undecaprenyl-diphospho-N-acetylmuramoyl-(N-acetylglucosamine)-L-alanyl-gamma-D-glutamyl-L-lysyl-D-alanyl-D-alanine. MurAc(oyl-L-Ala-D-gamma-Glu-L-Lys-D-Ala-D-Ala)-diphospho-undecaprenol + UDP-N-acetyl-alpha-D-glucosamine <=> Undecaprenyl-diphospho-N-acetylmuramoyl-(N-acetylglucosamine)-L-alanyl-gamma-D-glutamyl-L-lysyl-D-alanyl-D-alanine + UDP (R05662, EC 2.4.1.227). Catalysed by UDP-N-acetylglucosamine--N-acetylmuramyl-(pentapeptide) pyrophosphoryl-undecaprenol N-acetylglucosamine transferase: Bphyt_3470.
  XTP <=> Xanthosine 5'-phosphate. XTP + H2O <=> Xanthosine 5'-phosphate + Diphosphate (R02720, EC 3.6.1.66). Catalysed by XTP/dITP diphosphohydrolase: Bphyt_3088.
  Pantetheine <=> Pantetheine 4'-phosphate. ATP + Pantetheine <=> ADP + Pantetheine 4'-phosphate (R02971, EC 2.7.1.33). Catalysed by type III pantothenate kinase: Bphyt_0489.
  UDP-N-acetylmuramoyl-L-alanine <=> UDP-N-acetylmuramate. ATP + UDP-N-acetylmuramate + L-Alanine <=> ADP + Orthophosphate + UDP-N-acetylmuramoyl-L-alanine (R03193, EC 6.3.2.8). Catalysed by UDP-N-acetylmuramate--alanine ligase: Bphyt_3469.
  4-Trimethylammoniobutanal <=> 4-Trimethylammoniobutanoate. 4-Trimethylammoniobutanal + NAD+ + H2O <=> 4-Trimethylammoniobutanoate + NADH + H+ (R03283, EC 1.2.1.3). Catalysed by aldehyde dehydrogenase (NAD+): Bphyt_1095, Bphyt_1517, Bphyt_5195, Bphyt_5518, Bphyt_6025, Bphyt_6154, Bphyt_7193.
  3-Hydroxyphenylacetate <=> 3,4-Dihydroxyphenylacetate. 3-Hydroxyphenylacetate + Oxygen + NADH + H+ <=> 3,4-Dihydroxyphenylacetate + NAD+ + H2O (R03299, EC 1.14.14.9). Catalysed by flavin reductase (NADH): Bphyt_2167, Bphyt_6112.
  2-Carboxy-2,5-dihydro-5-oxofuran-2-acetate <=> 3-Carboxy-cis,cis-muconate (R03307, EC 5.5.1.2). Catalysed by 3-carboxy-cis,cis-muconate cycloisomerase: Bphyt_4314.
  3-Carboxy-cis,cis-muconate <=> 3,4-Dihydroxybenzoate. 3,4-Dihydroxybenzoate + Oxygen <=> 3-Carboxy-cis,cis-muconate (R01631, EC 1.13.11.3). Catalysed by protocatechuate 3,4-dioxygenase, alpha subunit: Bphyt_6761; protocatechuate 3,4-dioxygenase, beta subunit: Bphyt_6760.
  (R)-3-(4-Hydroxyphenyl)lactate <=> 3-(4-Hydroxyphenyl)pyruvate. (R)-3-(4-Hydroxyphenyl)lactate + NAD+ <=> 3-(4-Hydroxyphenyl)pyruvate + NADH + H+ (R03337, EC 1.1.1.237). Catalysed by hydroxycarboxylate dehydrogenase B: Bphyt_5456.
  (R)-3-(4-Hydroxyphenyl)lactate <=> 3-(4-Hydroxyphenyl)pyruvate. (R)-3-(4-Hydroxyphenyl)lactate + NADP+ <=> 3-(4-Hydroxyphenyl)pyruvate + NADPH + H+ (R03339, EC 1.1.1.237). Catalysed by hydroxycarboxylate dehydrogenase B: Bphyt_5456.
  2-Carboxy-2,5-dihydro-5-oxofuran-2-acetate <=> 2-Oxo-2,3-dihydrofuran-5-acetate. 2-Carboxy-2,5-dihydro-5-oxofuran-2-acetate <=> 2-Oxo-2,3-dihydrofuran-5-acetate + CO2 (R03470, EC 4.1.1.44). Catalysed by 4-carboxymuconolactone decarboxylase: Bphyt_1817, Bphyt_4316, Bphyt_5467, Bphyt_5713.
  3'-AMP <=> Adenosine. 3'-AMP + H2O <=> Adenosine + Orthophosphate (R01562, EC 3.1.3.6). Catalysed by 5'/3'-nucleotidase: Bphyt_1834, Bphyt_5346.
  3'-UMP <=> Uridine. 3'-UMP + H2O <=> Uridine + Orthophosphate (R01877, EC 3.1.3.6). Catalysed by 5'/3'-nucleotidase: Bphyt_1834, Bphyt_5346.
  Cyanate <=> Carbamate. Cyanate + H+ + HCO3- <=> CO2 + Carbamate (R03546, EC 4.2.1.104). Catalysed by cyanate lyase: Bphyt_0220, Bphyt_2147.
  Carbamate <=> Carbamoyl phosphate. ATP + Carbamate <=> ADP + Carbamoyl phosphate (R01395, EC 2.7.2.2, 6.3.5.5). Catalysed by carbamate kinase: Bphyt_5577; carbamoyl-phosphate synthase large subunit: Bphyt_2867; carbamoyl-phosphate synthase small subunit: Bphyt_2868.
  Selenophosphoric acid <=> L-Selenocysteinyl-tRNA(Sec). L-Seryl-tRNA(Sec) + Selenophosphoric acid <=> L-Selenocysteinyl-tRNA(Sec) + Orthophosphate (R08219, EC 2.9.1.1). Catalysed by L-seryl-tRNA(Ser) seleniumtransferase: Bphyt_6556.
  Glutaminyl-tRNA <=> L-Glutamine. ATP + L-Glutamine + tRNA(Gln) <=> AMP + Diphosphate + Glutaminyl-tRNA (R03652, EC 6.1.1.18). Catalysed by glutaminyl-tRNA synthetase: Bphyt_2828.
  Aminoacetone <=> Methylglyoxal. Aminoacetone + H2O + Oxygen <=> Methylglyoxal + Ammonia + Hydrogen peroxide (R02529, EC 1.4.3.21). Catalysed by primary-amine oxidase: Bphyt_1997.
  Glutaminyl-tRNA <=> L-Glutamyl-tRNA(Gln). Glutaminyl-tRNA + L-Glutamate + Orthophosphate + ADP <=> L-Glutamyl-tRNA(Gln) + L-Glutamine + ATP + H2O (R03905, EC 6.3.5.7). Catalysed by aspartyl-tRNA(Asn)/glutamyl-tRNA(Gln) amidotransferase subunit B: Bphyt_0329.
  3'-CMP <=> Cytidine. 3'-CMP + H2O <=> Cytidine + Orthophosphate (R02370, EC 3.1.3.6). Catalysed by 5'/3'-nucleotidase: Bphyt_1834, Bphyt_5346.
  Chloranil <=> Tetrachlorohydroquinone. Tetrachlorohydroquinone + NAD+ <=> Chloranil + NADH + H+ (R11585, EC 1.1.1.404). Catalysed by tetrachlorobenzoquinone reductase: Bphyt_4243.
  3-Hydroxyisovaleryl-CoA <=> 3-Methylcrotonyl-CoA. 3-Hydroxyisovaleryl-CoA <=> 3-Methylcrotonyl-CoA + H2O (R04137, EC 4.2.1.17). Catalysed by enoyl-CoA hydratase: Bphyt_3485.
  2-Aminoethylphosphonate <=> Phosphonoacetaldehyde. 2-Aminoethylphosphonate + Pyruvate <=> Phosphonoacetaldehyde + L-Alanine (R04152, EC 2.6.1.37). Catalysed by 2-aminoethylphosphonate-pyruvate transaminase: Bphyt_2142, Bphyt_5997.
  (2S,3S)-3-Hydroxy-2-methylbutanoyl-CoA <=> 2-Methylbut-2-enoyl-CoA. (2S,3S)-3-Hydroxy-2-methylbutanoyl-CoA <=> 2-Methylbut-2-enoyl-CoA + H2O (R04204, EC 4.2.1.17). Catalysed by enoyl-CoA hydratase: Bphyt_3485.
  2-Methylbut-2-enoyl-CoA <=> (S)-2-Methylbutanoyl-CoA. (S)-2-Methylbutanoyl-CoA + Acceptor <=> 2-Methylbut-2-enoyl-CoA + Reduced acceptor (R03172, EC 1.3.8.1, 1.3.8.7). Catalysed by butyryl-CoA dehydrogenase: Bphyt_0459; acyl-CoA dehydrogenase: Bphyt_0141, Bphyt_1367, Bphyt_1718, Bphyt_6603, Bphyt_7164.
  O-1-Alk-1-enyl-2-acyl-sn-glycero-3-phosphoethanolamine <=> 1-Alkenyl-2-acylglycerol. O-1-Alk-1-enyl-2-acyl-sn-glycero-3-phosphoethanolamine + H2O <=> 1-Alkenyl-2-acylglycerol + Ethanolamine phosphate (R07381, EC 3.1.4.3). Catalysed by phospholipase C: Bphyt_2708, Bphyt_4267, Bphyt_5018, Bphyt_5185, Bphyt_5961, Bphyt_7094.
  4-Carboxy-4-hydroxy-2-oxoadipate <=> (1E)-4-Oxobut-1-ene-1,2,4-tricarboxylate. 4-Carboxy-4-hydroxy-2-oxoadipate <=> (1E)-4-Oxobut-1-ene-1,2,4-tricarboxylate + H2O (R04478, EC 4.2.1.83). Catalysed by 4-oxalmesaconate hydratase: Bphyt_6117.
  3-(3-Hydroxyphenyl)propanoic acid <=> 3-(2,3-Dihydroxyphenyl)propanoate. 3-(3-Hydroxyphenyl)propanoic acid + Oxygen + NADH + H+ <=> 3-(2,3-Dihydroxyphenyl)propanoate + H2O + NAD+ (R06786, EC 1.14.13.127). Catalysed by 3-(3-hydroxy-phenyl)propionate hydroxylase: Bphyt_5380, Bphyt_7215.
  Phenylpropanoate <=> cis-3-(Carboxy-ethyl)-3,5-cyclo-hexadiene-1,2-diol. Phenylpropanoate + Oxygen + NADH + H+ <=> cis-3-(Carboxy-ethyl)-3,5-cyclo-hexadiene-1,2-diol + NAD+ (R06782, EC 1.14.12.19). Catalysed by 3-phenylpropionate/trans-cinnamate dioxygenase ferredoxin reductase component: Bphyt_7069.
  5-Hydroxyindoleacetaldehyde <=> 5-Hydroxyindoleacetate. 5-Hydroxyindoleacetaldehyde + NAD+ + H2O <=> 5-Hydroxyindoleacetate + H+ + NADH (R04903, EC 1.2.1.3). Catalysed by aldehyde dehydrogenase (NAD+): Bphyt_1095, Bphyt_1517, Bphyt_5195, Bphyt_5518, Bphyt_6025, Bphyt_6154, Bphyt_7193.
  L-Selenocystathionine <=> Selenohomocysteine. L-Selenocystathionine + H2O <=> Selenohomocysteine + Ammonia + Pyruvate (R04941, EC 4.4.1.13). Catalysed by cysteine-S-conjugate beta-lyase: Bphyt_1852.
  Selenohomocysteine <=> L-Selenomethionine. Selenohomocysteine + 5-Methyltetrahydropteroyltri-L-glutamate <=> L-Selenomethionine + Tetrahydropteroyltri-L-glutamate (R09365, EC 2.1.1.13, 2.1.1.14). Catalysed by 5-methyltetrahydrofolate--homocysteine methyltransferase: Bphyt_0476, Bphyt_0477; 5-methyltetrahydropteroyltriglutamate--homocysteine methyltransferase: Bphyt_5364.
  L-Selenomethionine <=> Selenomethionyl-tRNA(Met). ATP + L-Selenomethionine + tRNA(Met) <=> AMP + Diphosphate + Selenomethionyl-tRNA(Met) (R04773, EC 6.1.1.10). Catalysed by methionyl-tRNA synthetase: Bphyt_0283.
  Guanosine 3'-phosphate <=> Guanosine. Guanosine 3'-phosphate + H2O <=> Guanosine + Orthophosphate (R02148, EC 3.1.3.6). Catalysed by 5'/3'-nucleotidase: Bphyt_1834, Bphyt_5346.
  trans-3-Chloroacrylic acid <=> trans-3-Chloroallyl aldehyde. trans-3-Chloroallyl aldehyde + H2O <=> trans-3-Chloroacrylic acid + 2 H+ (R05237, EC 1.2.1.3). Catalysed by aldehyde dehydrogenase (NAD+): Bphyt_1095, Bphyt_1517, Bphyt_5195, Bphyt_5518, Bphyt_6025, Bphyt_6154, Bphyt_7193.
  trans-3-Chloroallyl aldehyde <=> trans-3-Chloro-2-propene-1-ol. trans-3-Chloro-2-propene-1-ol + NAD+ <=> trans-3-Chloroallyl aldehyde + NADH + H+ (R05233, EC 1.1.1.1). Catalysed by S-(hydroxymethyl)glutathione dehydrogenase / alcohol dehydrogenase: Bphyt_0108, Bphyt_3253, Bphyt_5114; alcohol dehydrogenase, propanol-preferring: Bphyt_6316.
  cis-3-Chloroacrylic acid <=> cis-3-Chloroallyl aldehyde. cis-3-Chloroallyl aldehyde + H2O <=> cis-3-Chloroacrylic acid + 2 H+ (R05238, EC 1.2.1.3). Catalysed by aldehyde dehydrogenase (NAD+): Bphyt_1095, Bphyt_1517, Bphyt_5195, Bphyt_5518, Bphyt_6025, Bphyt_6154, Bphyt_7193.
  cis-3-Chloroallyl aldehyde <=> cis-3-Chloro-2-propene-1-ol. cis-3-Chloro-2-propene-1-ol + NAD+ <=> cis-3-Chloroallyl aldehyde + NADH + H+ (R05234, EC 1.1.1.1). Catalysed by S-(hydroxymethyl)glutathione dehydrogenase / alcohol dehydrogenase: Bphyt_0108, Bphyt_3253, Bphyt_5114; alcohol dehydrogenase, propanol-preferring: Bphyt_6316.
  Chloroacetic acid <=> Chloroacetaldehyde. Chloroacetaldehyde + NAD+ + H2O <=> Chloroacetic acid + NADH + H+ (R05286, EC 1.2.1.3). Catalysed by aldehyde dehydrogenase (NAD+): Bphyt_1095, Bphyt_1517, Bphyt_5195, Bphyt_5518, Bphyt_6025, Bphyt_6154, Bphyt_7193.
  Chloroacetic acid <=> Glycolate. Chloroacetic acid + H2O <=> Glycolate + Hydrochloric acid (R05287, EC 3.8.1.2, 3.8.1.3). Catalysed by 2-haloacid dehalogenase: Bphyt_2489, Bphyt_3517, Bphyt_4220, Bphyt_5153, Bphyt_5903, Bphyt_6092; haloacetate dehalogenase: Bphyt_0433, Bphyt_2732.
  Adipyl-CoA <=> 5-Carboxy-2-pentenoyl-CoA. Adipyl-CoA + FAD <=> 5-Carboxy-2-pentenoyl-CoA + FADH2 (R06943, EC 1.3.99.-). Catalysed by acyl-CoA dehydrogenase: Bphyt_4085.
  cis-2-Chloro-4-carboxymethylenebut-2-en-1,4-olide <=> 2-Chloromaleylacetate. cis-2-Chloro-4-carboxymethylenebut-2-en-1,4-olide + H2O <=> 2-Chloromaleylacetate (R05511, EC 3.1.1.45). Catalysed by carboxymethylenebutenolidase: Bphyt_0391, Bphyt_4121, Bphyt_6786, Bphyt_7160.
  Biuret <=> Urea-1-carboxylate. Biuret + H2O <=> Urea-1-carboxylate + Ammonia (R05563, EC 3.5.1.84). Catalysed by biuret amidohydrolase: Bphyt_5238, Bphyt_5240.
  D-Arabitol <=> D-Xylulose. D-Arabitol + NAD+ <=> D-Xylulose + NADH + H+ (R05604, EC 1.1.1.11). Catalysed by D-arabinitol 4-dehydrogenase: Bphyt_3238.
  D-Galactarate <=> 5-Dehydro-4-deoxy-D-glucarate. D-Galactarate <=> 5-Dehydro-4-deoxy-D-glucarate + H2O (R05608, EC 4.2.1.42). Catalysed by galactarate dehydratase: Bphyt_4865.
  Cobalt-precorrin 3 <=> Cobalt-precorrin 4. Cobalt-precorrin 3 + S-Adenosyl-L-methionine <=> Cobalt-precorrin 4 + S-Adenosyl-L-homocysteine (R05809, EC 2.1.1.131). Catalysed by cobalt-precorrin 5A hydrolase / cobalt-factor III methyltransferase / precorrin-3B C17-methyltransferase: Bphyt_5372.
  L-Allothreonine <=> Glycine. L-Allothreonine <=> Glycine + Acetaldehyde (R06171, EC 4.1.2.48). Catalysed by threonine aldolase: Bphyt_2821, Bphyt_5968.
  (R,R)-Tartaric acid <=> 2-Hydroxy-3-oxosuccinate. (R,R)-Tartaric acid + NAD+ <=> 2-Hydroxy-3-oxosuccinate + NADH + H+ (R06180, EC 1.1.1.93). Catalysed by tartrate dehydrogenase/decarboxylase / D-malate dehydrogenase: Bphyt_5037, Bphyt_6098.
  2-Fluorobenzoate <=> 2-Fluorocyclohexadiene-cis,cis-1,2-diol-1-carboxylate. 2-Fluorobenzoate + NADH + H+ + Oxygen <=> 2-Fluorocyclohexadiene-cis,cis-1,2-diol-1-carboxylate + NAD+ (R08100, EC 1.14.12.10). Catalysed by benzoate/toluate 1,2-dioxygenase subunit alpha: Bphyt_1591; benzoate/toluate 1,2-dioxygenase subunit beta: Bphyt_1592; benzoate/toluate 1,2-dioxygenase reductase component: Bphyt_1593.
  3-Fluorobenzoate <=> 5-Fluorocyclohexadiene-cis,cis-1,2-diol-1-carboxylate. 3-Fluorobenzoate + NADH + H+ + Oxygen <=> 5-Fluorocyclohexadiene-cis,cis-1,2-diol-1-carboxylate + NAD+ (R08109, EC 1.14.12.10). Catalysed by benzoate/toluate 1,2-dioxygenase subunit alpha: Bphyt_1591; benzoate/toluate 1,2-dioxygenase subunit beta: Bphyt_1592; benzoate/toluate 1,2-dioxygenase reductase component: Bphyt_1593.
  5-Fluorocyclohexadiene-cis,cis-1,2-diol-1-carboxylate <=> 4-Fluorocatechol. 5-Fluorocyclohexadiene-cis,cis-1,2-diol-1-carboxylate + NAD+ <=> 4-Fluorocatechol + NADH + CO2 + H+ (R08112, EC 1.3.1.25). Catalysed by dihydroxycyclohexadiene carboxylate dehydrogenase: Bphyt_1594.
  4-Fluorocatechol <=> 3-Fluoro-cis,cis-muconate. 4-Fluorocatechol + Oxygen <=> 3-Fluoro-cis,cis-muconate (R08115, EC 1.13.11.1). Catalysed by catechol 1,2-dioxygenase: Bphyt_1590, Bphyt_2152.
  3-Fluoro-cis,cis-muconate <=> 4-Fluoromuconolactone (R08116, EC 5.5.1.1). Catalysed by muconate cycloisomerase: Bphyt_1588, Bphyt_2153.
  4-Fluoromuconolactone <=> 2-Maleylacetate. 4-Fluoromuconolactone + H2O <=> 2-Maleylacetate + Hydrofluoric acid (R08121, EC 3.1.1.45). Catalysed by carboxymethylenebutenolidase: Bphyt_0391, Bphyt_4121, Bphyt_6786, Bphyt_7160.
  4-Fluorobenzoate <=> 4-Fluorocyclohexadiene-cis,cis-1,2-diol-1-carboxylate. 4-Fluorobenzoate + NADH + H+ + Oxygen <=> 4-Fluorocyclohexadiene-cis,cis-1,2-diol-1-carboxylate + NAD+ (R08110, EC 1.14.12.10). Catalysed by benzoate/toluate 1,2-dioxygenase subunit alpha: Bphyt_1591; benzoate/toluate 1,2-dioxygenase subunit beta: Bphyt_1592; benzoate/toluate 1,2-dioxygenase reductase component: Bphyt_1593.
  4-Fluorocyclohexadiene-cis,cis-1,2-diol-1-carboxylate <=> 4-Fluorocatechol. 4-Fluorocyclohexadiene-cis,cis-1,2-diol-1-carboxylate + NAD+ <=> 4-Fluorocatechol + NADH + CO2 + H+ (R08113, EC 1.3.1.25). Catalysed by dihydroxycyclohexadiene carboxylate dehydrogenase: Bphyt_1594.
  Ethanol <=> Acetaldehyde. Ethanol + Ubiquinone <=> Acetaldehyde + Ubiquinol (R09479, EC 1.1.5.5). Catalysed by alcohol dehydrogenase (quinone), cytochrome c subunit: Bphyt_0226, Bphyt_2030, Bphyt_4638, Bphyt_4961.
  FADH2 <=> FAD. FADH2 + NAD+ <=> FAD + NADH + H+ (R09748, EC 1.5.1.36). Catalysed by flavin reductase (NADH): Bphyt_2167, Bphyt_6112.
  Reduced riboflavin <=> Riboflavin. Reduced riboflavin + NAD+ <=> Riboflavin + NADH + H+ (R09750, EC 1.5.1.36). Catalysed by flavin reductase (NADH): Bphyt_2167, Bphyt_6112.
  1D-chiro-Inositol <=> 1-Keto-D-chiro-inositol. 1D-chiro-Inositol + NAD+ <=> 1-Keto-D-chiro-inositol + NADH + H+ (R09951, EC 1.1.1.369). Catalysed by myo-inositol 2-dehydrogenase / D-chiro-inositol 1-dehydrogenase: Bphyt_2803, Bphyt_2804.
  scyllo-Inositol <=> 2,4,6/3,5-Pentahydroxycyclohexanone. scyllo-Inositol + NADP+ <=> 2,4,6/3,5-Pentahydroxycyclohexanone + NADPH + H+ (R09954, EC 1.1.1.-). Catalysed by scyllo-inositol 2-dehydrogenase (NADP+): Bphyt_1726.
  Linamarin <=> Acetone cyanohydrin. Linamarin + H2O <=> Acetone cyanohydrin + beta-D-Glucose (R10040, EC 3.2.1.21). Catalysed by beta-glucosidase: Bphyt_5888.
  Furfural <=> 2-Furoate. Furfural + H2O + Oxygen <=> 2-Furoate + Hydrogen peroxide (R10212). Catalysed by 5-(hydroxymethyl)furfural/furfural oxidase: Bphyt_2180, Bphyt_6155.
  2-Furoate <=> 2-Furoyl-CoA. ATP + 2-Furoate + CoA <=> AMP + Diphosphate + 2-Furoyl-CoA (R02986, EC 6.2.1.31). Catalysed by 2-furoate---CoA ligase: Bphyt_2182.
  2-Furoyl-CoA <=> S-(5-Hydroxy-2-furoyl)-CoA. 2-Furoyl-CoA + Acceptor + H2O <=> S-(5-Hydroxy-2-furoyl)-CoA + Reduced acceptor (R02987, EC 1.3.99.8). Catalysed by 2-furoyl-CoA dehydrogenase large subunit: Bphyt_2185; 2-furoyl-CoA dehydrogenase FAD binding subunit: Bphyt_2184; 2-furoyl-CoA dehydrogenase 2Fe-2S iron sulfur subunit: Bphyt_2183.
  2-Oxoglutaryl-CoA <=> 2-Oxoglutarate. 2-Oxoglutaryl-CoA + H2O <=> 2-Oxoglutarate + CoA (R10210). Catalysed by 2-oxoglutaroyl-CoA hydrolase: Bphyt_2181.
  Propan-2-ol <=> Acetone. Propan-2-ol + NAD+ <=> Acetone + NADH + H+ (R10703, EC 1.1.1.-). Catalysed by alcohol dehydrogenase: Bphyt_5564.
  L-Rhamnose <=> L-Rhamnono-1,4-lactone. L-Rhamnose + NADP+ <=> L-Rhamnono-1,4-lactone + NADPH + H+ (R10788, EC 1.1.1.377, 1.1.1.378). Catalysed by L-rhamnose 1-dehydrogenase: Bphyt_5688.
  L-Allothreonine <=> L-2-Amino-3-oxobutanoic acid. L-Allothreonine + NADP+ <=> L-2-Amino-3-oxobutanoic acid + NADPH + H+ (R10851, EC 1.1.1.381). Catalysed by 3-hydroxy acid dehydrogenase / malonic semialdehyde reductase: Bphyt_0764.
  (S)-2-Aminobutanoate <=> 2-Oxobutanoate. (S)-2-Aminobutanoate + 2-Oxoglutarate <=> 2-Oxobutanoate + L-Glutamate (R10991, EC 2.6.1.42). Catalysed by branched-chain amino acid aminotransferase: Bphyt_3280.
  (S)-2-Aminobutanoate <=> gamma-L-Glutamyl-L-2-aminobutyrate. ATP + L-Glutamate + (S)-2-Aminobutanoate <=> ADP + Orthophosphate + gamma-L-Glutamyl-L-2-aminobutyrate (R10993, EC 6.3.2.2). Catalysed by glutamate---cysteine ligase: Bphyt_0110, Bphyt_0527, Bphyt_3953.
  gamma-L-Glutamyl-L-2-aminobutyrate <=> Ophthalmate. ATP + gamma-L-Glutamyl-L-2-aminobutyrate + Glycine <=> ADP + Orthophosphate + Ophthalmate (R10994, EC 6.3.2.3). Catalysed by glutathione synthase: Bphyt_0528.
  L-Rhamnose <=> L-Rhamnono-1,4-lactone. L-Rhamnose + NAD+ <=> L-Rhamnono-1,4-lactone + NADH + H+ (R10995, EC 1.1.1.378). Catalysed by L-rhamnose 1-dehydrogenase: Bphyt_5688.
  Oxamate <=> Oxalate. Oxamate + H2O <=> Oxalate + Ammonia (R11617, EC 3.5.1.126). Catalysed by oxamate amidohydrolase: Bphyt_5252.
  H. pylori KDO2-lipid IVA <=> Stearoyl-KDO2-lipid IVA. Octadecanoyl-[acyl-carrier protein] + H. pylori KDO2-lipid IVA <=> Stearoyl-KDO2-lipid IVA + Acyl-carrier protein (R12193, EC 2.3.1.-). Catalysed by Kdo2-lipid IVA lauroyltransferase/acyltransferase: Bphyt_0350, Bphyt_2295.
  Acyl-[acyl-carrier protein] <=> Acyl phosphate. Acyl-[acyl-carrier protein] + Orthophosphate <=> Acyl phosphate + Acyl-carrier protein (R12240, EC 2.3.1.274). Catalysed by phosphate acyltransferase: Bphyt_2913.
  Daidzin <=> Daidzein. Daidzin + H2O <=> Daidzein + beta-D-Glucose (R13051, EC 3.2.1.21). Catalysed by beta-glucosidase: Bphyt_5888.
  Acyl-[acyl-carrier protein] + Malonyl-[acyl-carrier protein] <=> 3-Oxoacyl-[acyl-carrier protein] + CO2 + Acyl-carrier protein (R02768, EC 2.3.1.179, 2.3.1.41). Catalysed by 3-oxoacyl-[acyl-carrier-protein] synthase I: Bphyt_3050, Bphyt_3054; 3-oxoacyl-[acyl-carrier-protein] synthase II: Bphyt_2908, Bphyt_3051.

## Other genes on the map
  Bphyt_3544: ubiquinol-cytochrome c reductase, iron-sulfur subunit [K00411; EC 7.1.1.8]
  Bphyt_6384: ubiquinol-cytochrome c reductase, iron-sulfur subunit [K00411; EC 7.1.1.8]
  Bphyt_3543: Cytochrome b/b6 domain [K00412]
  Bphyt_3542: cytochrome c1 [K00413]
  Bphyt_0566: cyd operon protein YbgT [K00424; EC 7.1.1.7]
  Bphyt_2266: cyd operon protein YbgT [K00424; EC 7.1.1.7]
  Bphyt_3154: fatty acid desaturase [K00507; EC 1.14.19.1]
  Bphyt_0275: hypothetical protein [K01822; EC 5.3.3.1]
  Bphyt_3900: ATP synthase F0, A subunit [K02108]
  Bphyt_5556: ATP synthase F0, A subunit [K02108]
  Bphyt_3898: ATP synthase F0, B subunit [K02109]
  Bphyt_5554: H+-transporting two-sector ATPase, B/B' subunit [K02109]
  Bphyt_3899: ATP synthase F0, C subunit [K02110]
  Bphyt_5555: ATP synthase F0, C subunit [K02110]
  Bphyt_3896: ATP synthase F1, alpha subunit [K02111; EC 7.1.2.2, 7.2.2.1]
  Bphyt_5553: ATP synthase F1, alpha subunit [K02111; EC 7.1.2.2, 7.2.2.1]
  Bphyt_3894: ATP synthase F1, beta subunit [K02112; EC 7.1.2.2, 7.2.2.1]
  Bphyt_5560: ATP synthase F1, beta subunit [K02112; EC 7.1.2.2, 7.2.2.1]
  Bphyt_3897: ATP synthase F1, delta subunit [K02113]
  Bphyt_3893: ATP synthase F1, epsilon subunit [K02114]
  Bphyt_5559: alternate F1F0 ATPase, F1 subunit epsilon [K02114]
  Bphyt_3895: ATP synthase F1, gamma subunit [K02115]
  Bphyt_5552: H+transporting two-sector ATPase gamma subunit [K02115]
  Bphyt_0547: cytochrome c oxidase assembly protein CtaG/Cox11 [K02258]
  Bphyt_0545: cytochrome c oxidase, subunit I [K02274; EC 7.1.1.9]
  Bphyt_0622: cytochrome c oxidase subunit I [K02274; EC 7.1.1.9]
  Bphyt_0544: cytochrome c oxidase, subunit II [K02275; EC 7.1.1.9]
  Bphyt_0623: cytochrome c oxidase subunit II [K02275; EC 7.1.1.9]
  Bphyt_2026: cytochrome c oxidase, subunit II [K02275; EC 7.1.1.9]
  Bphyt_0549: cytochrome c oxidase subunit III [K02276; EC 7.1.1.9]
  Bphyt_2028: cytochrome c oxidase subunit III [K02276; EC 7.1.1.9]
  Bphyt_5011: cytochrome o ubiquinol oxidase, subunit III [K02299]
  Bphyt_5012: cytochrome o ubiquinol oxidase subunit IV [K02300]
  Bphyt_0921: lipopolysaccharide heptosyltransferase I [K02841; EC 2.4.99.23]
  Bphyt_1060: lipopolysaccharide heptosyltransferase I [K02841; EC 2.4.99.23]
  Bphyt_3282: lipopolysaccharide heptosyltransferase II [K02843; EC 2.4.99.24]
  Bphyt_0907: glycosyl transferase family 9 [K02849; EC 2.4.99.25]
  Bphyt_3476: Peptidoglycan glycosyltransferase [K03587; EC 3.4.16.4]
  Bphyt_6002: Peptidoglycan glycosyltransferase [K03587; EC 3.4.16.4]
  Bphyt_3418: monofunctional biosynthetic peptidoglycan transglycosylase [K03814; EC 2.4.99.28]
  Bphyt_0104: FAD-dependent pyridine nucleotide-disulphide oxidoreductase [K03885; EC 1.6.5.9]
  Bphyt_1512: NADH dehydrogenase [K03885; EC 1.6.5.9]
  Bphyt_2421: FAD-dependent pyridine nucleotide-disulphide oxidoreductase [K03885; EC 1.6.5.9]
  Bphyt_4136: FAD-dependent pyridine nucleotide-disulphide oxidoreductase [K03885; EC 1.6.5.9]
  Bphyt_5149: FAD-dependent pyridine nucleotide-disulphide oxidoreductase [K03885; EC 1.6.5.9]
  Bphyt_6692: FAD-dependent pyridine nucleotide-disulphide oxidoreductase [K03885; EC 1.6.5.9]
  Bphyt_6787: NADH dehydrogenase [K03885; EC 1.6.5.9]
  Bphyt_2013: Peptidoglycan glycosyltransferase [K05366; EC 2.4.99.28, 3.4.16.4]
  Bphyt_2296: penicillin-binding protein, 1A family [K05366; EC 2.4.99.28, 3.4.16.4]
  Bphyt_3603: penicillin-binding protein, 1A family [K05366; EC 2.4.99.28, 3.4.16.4]
  Bphyt_0323: penicillin-binding protein 2 [K05515; EC 3.4.16.4]
  Bphyt_0498: Serine-type D-Ala-D-Ala carboxypeptidase [K07258; EC 3.4.16.4]
  Bphyt_3268: D-alanyl-D-alanine carboxypeptidase/D-alanyl-D-alanine-endopeptidase [K07259; EC 3.4.16.4, 3.4.21.-]
  Bphyt_0408: cytochrome c class I [K08738]
  Bphyt_0987: cytochrome c class I [K08738]
  Bphyt_1476: cytochrome c class I [K08738]
  Bphyt_6318: putative cytochrome c552 [K08738]
  Bphyt_2027: cytochrome c oxidase, subunit I [K15408; EC 7.1.1.9]

## Modules complete in this genome
  Valine/isoleucine biosynthesis, pyruvate => valine / 2-oxobutanoate => isoleucine (M00019)
  Serine biosynthesis, glycerate-3P => serine (M00020)
  Shikimate pathway, phosphoenolpyruvate + erythrose-4P => chorismate (M00022)
  Tryptophan biosynthesis, chorismate => tryptophan (M00023)
  Phenylalanine biosynthesis, chorismate => phenylpyruvate => phenylalanine (M00024)
  Tyrosine biosynthesis, chorismate => HPP => tyrosine (M00025)
  Tetrahydrofolate biosynthesis, GTP => THF (M00126)
  Histidine biosynthesis, PRPP => histidine (M00026)
  Ornithine biosynthesis, glutamate => ornithine (M00028)
  Pyrimidine degradation, uracil => beta-alanine, thymine => 3-aminoisobutanoate (M00046)
  De novo purine biosynthesis, PRPP + glutamine => IMP (M00048)
  Adenine ribonucleotide biosynthesis, IMP => ADP,ATP (M00049)
  Guanine ribonucleotide biosynthesis, IMP => GDP,GTP (M00050)
  Pyrimidine ribonucleotide biosynthesis, UMP => UDP/UTP,CDP/CTP (M00052)
  Deoxyribonucleotide biosynthesis, ADP/GDP/CDP/UDP => dATP/dGTP/dCTP/dUTP (M00053)
  beta-Oxidation, acyl-CoA synthesis (M00086)
  CMP-KDO biosynthesis, ribulose-5P => CMP-KDO (M00063)
  ADP-LDmanHep biosynthesis, sedoheptulose-7P => ADP-LDmanHep (M00064)
  Cytochrome bd ubiquinol oxidase (M00153)
  Tyrosine degradation, tyrosine => homogentisate (M00044)
  Histidine degradation, histidine => N-formiminoglutamate => glutamate (M00045)
  NADH:quinone oxidoreductase, prokaryotes (M00144)
  Succinate dehydrogenase, prokaryotes (M00149)
  Citrate cycle, first carbon oxidation, oxaloacetate => 2-oxoglutarate (M00010)
  Citrate cycle, second carbon oxidation, 2-oxoglutarate => oxaloacetate (M00011)
  Glyoxylate cycle (M00012)
  Glycolysis, core module involving three-carbon compounds (M00002)
  Gluconeogenesis, oxaloacetate => fructose-6P (M00003)
  Pentose phosphate pathway (Pentose phosphate cycle) (M00004)
  PRPP biosynthesis, ribose-5P => PRPP (M00005)
  Pentose phosphate pathway, oxidative phase, glucose-6P => ribulose-5P (M00006)
  NAD biosynthesis, aspartate => quinolinate => NAD (M00115)
  Ubiquinone biosynthesis, prokaryotes, chorismate (+ polyprenyl-PP) => ubiquinol (M00117)
  Glutathione biosynthesis, glutamate => glutathione (M00118)
  Pantothenate biosynthesis, valine/L-aspartate => pantothenate (M00119)
  Pentose phosphate pathway, non-oxidative phase, fructose-6P => ribose-5P (M00007)
  Entner-Doudoroff pathway, glucose-6P => glyceraldehyde-3P + pyruvate (M00008)
  Citrate cycle (TCA cycle, Krebs cycle) (M00009)
  Proline biosynthesis, glutamate => proline (M00015)
  Lysine biosynthesis, succinyl-DAP pathway, aspartate => lysine (M00016)
  Threonine biosynthesis, aspartate => homoserine => threonine (M00018)
  Coenzyme A biosynthesis, pantothenate => CoA (M00120)
  Heme biosynthesis, plants and bacteria, glutamate => heme (M00121)
  Cobalamin biosynthesis, cobyrinate a,c-diamide => cobalamin (M00122)
  Biotin biosynthesis, pimeloyl-ACP/CoA => biotin (M00123)
  Assimilatory sulfate reduction, sulfate => H2S (M00176)
  Homoprotocatechuate degradation, homoprotocatechuate => 2-oxohept-3-enedioate (M00533)
  Cytochrome bc1 complex respiratory unit (M00151)
  Cytochrome c oxidase, prokaryotes (M00155)
  UDP-Glc biosynthesis, Glc => UDP-Glc (M00549)
  Galactonate degradation, De Ley-Doudoroff pathway, galactonate => glycerate-3P (M00552)
  Betaine biosynthesis, choline => betaine (M00555)
  Glycine cleavage system (M00621)
  Cytochrome o ubiquinol oxidase (M00417)
  Benzoate degradation, benzoate => catechol / methylbenzoate => methylcatechol (M00551)
  Trehalose biosynthesis, D-glucose-1P => trehalose (M00565)
  Catechol ortho-cleavage, catechol => 3-oxoadipate (M00568)
  Isoleucine biosynthesis, threonine => 2-oxobutanoate => isoleucine (M00570)
  F-type ATPase, prokaryotes and chloroplasts (M00157)
  Phosphate acetyltransferase-acetate kinase pathway, acetyl-CoA => acetate (M00579)
  Leucine biosynthesis, 2-oxoisovalerate => 2-oxoisocaproate (M00432)
  Fatty acid biosynthesis, initiation (M00082)
  Fatty acid biosynthesis, elongation (M00083)
  CAM (Crassulacean acid metabolism), dark (M00168)
  Pyruvate oxidation, pyruvate => acetyl-CoA (M00307)
  beta-Oxidation (M00087)
  Phosphatidylethanolamine (PE) biosynthesis, PA => PS => PE (M00093)
  Arginine biosynthesis, ornithine => arginine (M00844)
  dTDP-L-Rha biosynthesis, Glc-1P => dTDP-L-Rha (M00793)
  Glycogen biosynthesis, glucose-1P => glycogen/starch (M00854)
  Arginine succinyltransferase pathway, arginine => glutamate (M00879)
  Lipoic acid biosynthesis, plants and bacteria, octanoyl-ACP => dihydrolipoyl-E2/H (M00881)
  Molybdenum cofactor biosynthesis, GTP => molybdenum cofactor (M00880)
  Pyrimidine deoxyribonucleotide biosynthesis, UDP => dTTP (M00938)
  Betaine degradation, bacteria, betaine => pyruvate (M00975)
  Hydroxyproline degradation, trans-4-hydroxy-L-proline => 2-oxoglutarate (M00948)
  Proline degradation, proline => glutamate (M00970)
  Guanine ribonucleotide degradation, GMP => Urate (M00959)
  UDP-GlcNAc biosynthesis, prokaryotes, Fru-6P => UDP-GlcNAc (M00909)
  Adenine ribonucleotide degradation, AMP => Urate (M00958)
  UDP-MurNAc biosynthesis, Fru-6P => UDP-MurNAc (M00995)
  GDP-L-Fuc biosynthesis, GDP-Man => GDP-L-Fuc (M01016)
  UDP-GalNAcA biosynthesis, UDP-GlcNAc => UDP-GalNAcA (M01036)
  PreQ1 biosynthesis, GTP => 7-Aminomethyl-7-deazaguanine (M00988)
  UDP-ManNAcA biosynthesis, UDP-GlcNAc => UDP-ManNAcA (M01014)
  UDP-MurNAc biosynthesis, anhMurNAc => UDP-MurNAc (M00996)
  UDP-Galf biosynthesis, UDP-Glc => UDP-Galf (M01004)
  Methylcitrate cycle (M00982)
  GDP-Man biosynthesis, Fru-6P => GDP-Man (M01000)
  GDP-6-deoxy-Tal biosynthesis, GDP-Man => GDP-6-deoxy-Tal (M01019)

## Related pathways
  Glycolysis / Gluconeogenesis; Citrate cycle (TCA cycle); Pentose phosphate pathway; Pentose and glucuronate interconversions; Fructose and mannose metabolism; Galactose metabolism; Ascorbate and aldarate metabolism; Fatty acid biosynthesis; Fatty acid degradation; Steroid biosynthesis; Ubiquinone and other terpenoid-quinone biosynthesis; Oxidative phosphorylation; Arginine biosynthesis; Purine metabolism; Pyrimidine metabolism; Alanine, aspartate and glutamate metabolism; Glycine, serine and threonine metabolism; Monobactam biosynthesis; Cysteine and methionine metabolism; Valine, leucine and isoleucine degradation; Valine, leucine and isoleucine biosynthesis; Lysine biosynthesis; Lysine degradation; Arginine and proline metabolism; Carbapenem biosynthesis; Histidine metabolism; Tyrosine metabolism; Phenylalanine metabolism; Chlorocyclohexane and chlorobenzene degradation; Benzoate degradation; Fluorobenzoate degradation; Furfural degradation; Tryptophan metabolism; Phenylalanine, tyrosine and tryptophan biosynthesis; Novobiocin biosynthesis; beta-Alanine metabolism; Taurine and hypotaurine metabolism; Phosphonate and phosphinate metabolism; Selenocompound metabolism; Cyanoamino acid metabolism; D-Amino acid metabolism; Glutathione metabolism; Starch and sucrose metabolism; Amino sugar and nucleotide sugar metabolism; Streptomycin biosynthesis; Polyketide sugar unit biosynthesis; Acarbose and validamycin biosynthesis; Lipopolysaccharide biosynthesis; O-Antigen nucleotide sugar biosynthesis; Exopolysaccharide biosynthesis; Peptidoglycan biosynthesis; Teichoic acid biosynthesis; Glycerolipid metabolism; Inositol phosphate metabolism; Glycerophospholipid metabolism; Ether lipid metabolism; alpha-Linolenic acid metabolism; Pyruvate metabolism; Dioxin degradation; Xylene degradation; Toluene degradation; Polycyclic aromatic hydrocarbon degradation; Chloroalkane and chloroalkene degradation; Naphthalene degradation; Aminobenzoate degradation; Glyoxylate and dicarboxylate metabolism; Nitrotoluene degradation; Propanoate metabolism; Styrene degradation; Butanoate metabolism; C5-Branched dibasic acid metabolism; One carbon pool by folate; Methane metabolism; Carbon fixation by Calvin cycle; Other carbon fixation pathways; Thiamine metabolism; Riboflavin metabolism; Vitamin B6 metabolism; Nicotinate and nicotinamide metabolism; Pantothenate and CoA biosynthesis; Biotin metabolism; Lipoic acid metabolism; Folate biosynthesis; Atrazine degradation; Porphyrin metabolism; Terpenoid backbone biosynthesis; Limonene degradation; Carotenoid biosynthesis; Pinene, camphor and geraniol degradation; Sesquiterpenoid and triterpenoid biosynthesis; Nitrogen metabolism; Sulfur metabolism; Caprolactam degradation; Degradation of flavonoids; Steroid degradation; Biosynthesis of various alkaloids; Biosynthesis of various antibiotics; Biosynthesis of various plant secondary metabolites; Biosynthesis of unsaturated fatty acids; Biosynthesis of enediyne antibiotics
